One subsystem of GCA_013393365.1 (dienerlab/2026_strain_course), a genome-scale metabolic model of an organism or community that the file does not name: 4 reactions and 2 genes.

- H2O + ATP + L-Methionine -> PPi + Phosphate + H+ + S-Adenosyl-L-methionine in the cytosol. ATP:L-methionine S-adenosyltransferase (EC 2.5.1.6), encoded by AP022321_1_970.
- H2O + S-Adenosyl-homocysteine <-> Homocysteine + Adenosine in the cytosol. S-Adenosyl-L-homocysteine hydrolase (EC 3.13.2.1), encoded by AP022321_1_875.
- H2O + Se-Adenosylselenohomocysteine <-> Adenosine + Selenohomocysteine in the cytosol. Se-Adenosylselenohomocysteine hydrolase (EC 3.13.2.1), encoded by AP022321_1_875.
- H2O + ATP + Selenomethionine -> PPi + Phosphate + H+ + Se-Adenosylselenomethionine in the cytosol. ATP:L-selenomethione S-adenosyltransferase (EC 2.5.1.6), encoded by AP022321_1_970.

Genes: AP022321_1_970, AP022321_1_875

Subsystem: L-methionine degradation I (to L-homocysteine)